Synthesis and degradation of ketone bodies in an organism or community that the file does not name
Subsystem of gapfilled_cpd00557_c0 (C-CoMP-STC/GEM-mit1002), a genome-scale metabolic model of an organism or community that the file does not name. It holds 3 reactions and 4 genes.
The model file names no subsystems; reactions are grouped by the subsystem or pathway that their identifiers have in BiGG, VMH, KEGG or MetaCyc, so a group may be only a fragment of its pathway.

- NAD + (R)-3-Hydroxybutanoate ⇌ NADH + H+ + Acetoacetate in the cytosol. (R)-3-Hydroxybutanoate:NAD+ oxidoreductase (EC 1.1.1.30), encoded by 1395.
- Succinyl-CoA + Acetoacetate ⇌ Succinate + Acetoacetyl-CoA in the cytosol. succinyl-CoA:acetoacetate CoA-transferase (EC 2.8.3.5), encoded by 1922 or 1921.
- HMG-CoA ⇌ Acetyl-CoA + Acetoacetate in the cytosol. (S)-3-hydroxy-3-methylglutaryl-CoA acetoacetate-lyase (acetyl-CoA-forming) (EC 4.1.3.4), encoded by 1601.